AGORA2 Streptococcus mitis B6: Glutathione metabolism
Organism: Streptococcus mitis B6
3 reactions and 3 genes.

1. Alanyl Aminopeptidase (Cys-Gly) (AMPTASECG), EC 3.4.11.1, 3.4.11.2, 3.4.11.23, 3.4.13.-, 3.4.13.18
   L-cysteinylglycine + Water => L-cysteine + Glycine  (cytosol)
   Genes: smi_1154 or smi_1924

2. Gamma-glutamyltransferase (GGTA), EC 2.3.2.2
   L-cysteinylglycine + L-glutamate => Reduced glutathione + Water  (cytosol)

3. glutathione disulfide reductase (GTHRD), EC 1.8.1.7
   2 Reduced glutathione + Nicotinamide adenine dinucleotide phosphate <=> Oxidized glutathione + proton + Nicotinamide adenine dinucleotide phosphate - reduced  (cytosol)
   Genes: smi_0838